Glycolysis/gluconeogenesis in Clostridium sp D5
Subsystem of AGORA2 Clostridium sp D5, a genome-scale metabolic model of Clostridium sp D5, version 2.01. It holds 31 reactions and 60 genes.

1. 6-phospho-beta-glucosidase, EC 3.2.1.86
   H2O + Salicin 6-phosphate -> 2-(Hydroxymethyl)phenol + D-Glucose 6-phosphate  (cytosol)
   Genes: HMPREF0240_RS08685 or HMPREF0240_RS05105 or HMPREF0240_RS18650

2. alpha-D-Glucose 6-phosphate ketol-isomerase, EC 5.3.1.9
   D-Glucose 6-phosphate <-> beta-D-glucose 6-phosphate  (cytosol)
   Genes: HMPREF0240_RS16675

3. beta-D-Glucose 6-phosphate ketol-isomerase, EC 5.3.1.9
   beta-D-glucose 6-phosphate <-> D-Fructose 6-phosphate  (cytosol)
   Genes: HMPREF0240_RS16675

4. Phosphofructokinase, EC 2.7.1.11
   ATP + D-Fructose 6-phosphate -> ADP + D-Fructose 1,6-bisphosphate + H+  (cytosol)
   Genes: HMPREF0240_RS02925 or HMPREF0240_RS20005 or HMPREF0240_RS10935 or HMPREF0240_RS02605

5. Fructose-Bisphosphate Aldolase, EC 4.1.2.13
   D-Fructose 1,6-bisphosphate <-> Dihydroxyacetone phosphate + Glyceraldehyde 3-phosphate  (cytosol)
   Genes: (HMPREF0240_RS12875 or HMPREF0240_RS07290 or HMPREF0240_RS11670 or HMPREF0240_RS16930 or HMPREF0240_RS16940 or HMPREF0240_RS17620 or HMPREF0240_RS03870 or HMPREF0240_RS01745 or HMPREF0240_RS01865) or HMPREF0240_RS23010

6. Triose-Phosphate Isomerase, EC 5.3.1.1
   Dihydroxyacetone phosphate <-> Glyceraldehyde 3-phosphate  (cytosol)
   Genes: HMPREF0240_RS17625 or HMPREF0240_RS06395 or HMPREF0240_RS20485

7. Glyceraldehyde-3-Phosphate Dehydrogenase, EC 1.2.1.12, 1.2.1.59
   Glyceraldehyde 3-phosphate + NAD+ + phosphate <-> 3-Phospho-D-glyceroyl phosphate + H+ + NADH  (cytosol)
   Genes: HMPREF0240_RS20475

8. Acylphosphatase, EC 3.6.1.7
   3-Phospho-D-glyceroyl phosphate + H2O -> 3-Phospho-D-glycerate + H+ + phosphate  (cytosol)
   Genes: HMPREF0240_RS21200

9. Phosphoglycerate Kinase, EC 2.7.2.3
   3-Phospho-D-glycerate + ATP <-> 3-Phospho-D-glyceroyl phosphate + ADP  (cytosol)
   Genes: HMPREF0240_RS20480

10. Phosphoglycerate Mutase, EC 5.4.2.1, 5.4.2.11, 5.4.2.12
   D-Glycerate 2-phosphate <-> 3-Phospho-D-glycerate  (cytosol)
   Genes: HMPREF0240_RS20495

11. Fructose-Bisphosphatase, EC 3.1.3.11
   D-Fructose 1,6-bisphosphate + H2O -> D-Fructose 6-phosphate + phosphate  (cytosol)
   Genes: HMPREF0240_RS18905

12. Glucose-6-Phosphate Isomerase, EC 5.3.1.9
   D-Glucose 6-phosphate <-> D-Fructose 6-phosphate  (cytosol)
   Genes: HMPREF0240_RS16675

13. Salicin 6 phosphate glucohydrolase, EC 3.2.1.86
   H2O + Salicin 6-phosphate -> 2-(Hydroxymethyl)phenol + beta-D-glucose 6-phosphate  (cytosol)
   Genes: HMPREF0240_RS18650 or HMPREF0240_RS05105 or HMPREF0240_RS08685

14. Arbutin 6-phosphate glucohydrolase, EC 3.2.1.86
   Arbutin 6-phosphate + H2O -> D-Glucose 6-phosphate + Hydroquinone  (cytosol)
   Genes: HMPREF0240_RS18650 or HMPREF0240_RS05105 or HMPREF0240_RS08685

15. Arbutin 6-phosphate glucohydrolase, EC 3.2.1.86
   Arbutin 6-phosphate + H2O -> beta-D-glucose 6-phosphate + Hydroquinone  (cytosol)
   Genes: HMPREF0240_RS08685 or HMPREF0240_RS05105 or HMPREF0240_RS18650

16. alcohol dehydrogenase (ethanol), EC 1.1.1.1, 1.1.1.71
   Ethanol + NAD+ <-> Acetaldehyde + H+ + NADH  (cytosol)
   Genes: HMPREF0240_RS16290 or HMPREF0240_RS02525 or HMPREF0240_RS16275 or HMPREF0240_RS03165 or HMPREF0240_RS01735 or HMPREF0240_RS03175 or HMPREF0240_RS16440 or HMPREF0240_RS11920 or HMPREF0240_RS08655 or HMPREF0240_RS06930

17. Aldehyde Dehydrogenase (Acetaldehyde, NAD), EC 1.2.1.3, 1.2.1.5
   Acetaldehyde + H2O + NAD+ -> Acetate + 2 H+ + NADH  (cytosol)
   Genes: HMPREF0240_RS12880 or HMPREF0240_RS00180 or HMPREF0240_RS00175 or HMPREF0240_RS12270 or HMPREF0240_RS06610

18. aldehyde dehydrogenase D glyceraldehyde NAD
   D-Glyceraldehyde + H2O + NAD+ -> D-glycerate + 2 H+ + NADH  (cytosol)
   Genes: HMPREF0240_RS00180 or HMPREF0240_RS06610 or HMPREF0240_RS12270 or HMPREF0240_RS00175 or HMPREF0240_RS12880

19. 6-phospho-beta-glucosidase, EC 3.2.1.86
   6-Phospho-beta-D-glucosyl-(1,4)-D-glucose + H2O -> D-Glucose 6-phosphate + D-glucose  (cytosol)
   Genes: HMPREF0240_RS08685 or HMPREF0240_RS05105 or HMPREF0240_RS18650

20. aldose 1-epimerase (glucose), reversible, EC 5.1.3.3
   beta D-glucose <-> D-glucose  (cytosol)
   Genes: HMPREF0240_RS20400

21. Hexokinase (D-Glucose:ATP), EC 2.7.1.1, 2.7.1.2
   ATP + D-glucose -> ADP + D-Glucose 6-phosphate + H+  (cytosol)
   Genes: HMPREF0240_RS18855

22. Enolase, EC 4.2.1.11
   D-Glycerate 2-phosphate <-> H2O + Phosphoenolpyruvate  (cytosol)
   Genes: HMPREF0240_RS05485 or HMPREF0240_RS12455

23. Pyruvate Kinase, EC 2.7.1.40
   ADP + H+ + Phosphoenolpyruvate -> ATP + Pyruvate  (cytosol)
   Genes: HMPREF0240_RS01370 or HMPREF0240_RS20530

24. L-Lactate Dehydrogenase, EC 1.1.1.27
   L-lactate + NAD+ <-> H+ + NADH + Pyruvate  (cytosol)
   Genes: HMPREF0240_RS14195 or HMPREF0240_RS22230

25. Pyruvate,phosphate dikinase., EC 2.7.9.1
   ATP + phosphate + Pyruvate -> AMP + H+ + Phosphoenolpyruvate + Diphosphate  (cytosol)
   Genes: HMPREF0240_RS04945

26. phosphoenolpyruvate synthase, EC 2.7.9.2
   ATP + H2O + Pyruvate -> AMP + 2 H+ + Phosphoenolpyruvate + phosphate  (cytosol)
   Genes: HMPREF0240_RS01800 or HMPREF0240_RS02640

27. fructose-1-phosphate kinase, EC 2.7.1.56
   ATP + D-Fructose 1-phosphate -> ADP + D-Fructose 1,6-bisphosphate + H+  (cytosol)
   Genes: unknown gene and (HMPREF0240_RS02695 or HMPREF0240_RS13135 or HMPREF0240_RS19935)

28. glucose-1-phosphate adenylyltransferase, EC 2.7.7.27
   ATP + D-Glucose 1-phosphate + H+ -> ADP alpha-D-glucoside(2-) + Diphosphate  (cytosol)
   Genes: (HMPREF0240_RS01520 or HMPREF0240_RS01515 or HMPREF0240_RS20000) and HMPREF0240_RS19995

29. ATPD-glucose 6-phosphotransferase, EC 2.7.1.1
   ATP + beta D-glucose -> ADP + beta-D-glucose 6-phosphate + H+  (cytosol)
   Genes: HMPREF0240_RS18855

30. pyruvate dehydrogenase (dihydrolipoamide dehydrogenase), EC 1.8.1.4
   dihydrolipoamide + NAD+ -> H+ + lipoamide + NADH  (cytosol)
   Genes: HMPREF0240_RS23015

31. Phosphofructokinase, EC 2.7.1.11
   ATP + D-Tagatose 6-phosphate -> ADP + H+ + D-Tagatose 1,6-biphosphate  (cytosol)
   Genes: ((HMPREF0240_RS13135 or HMPREF0240_RS19935 or HMPREF0240_RS02695) and unknown gene) or (HMPREF0240_RS20005 or HMPREF0240_RS10935 or HMPREF0240_RS02605 or HMPREF0240_RS02925)

Genes: HMPREF0240_RS08685, HMPREF0240_RS05105, HMPREF0240_RS18650, HMPREF0240_RS21200, HMPREF0240_RS16290, HMPREF0240_RS02525, HMPREF0240_RS16275, HMPREF0240_RS03165, HMPREF0240_RS01735, HMPREF0240_RS03175, HMPREF0240_RS16440, HMPREF0240_RS11920, HMPREF0240_RS08655, HMPREF0240_RS06930, HMPREF0240_RS12880, HMPREF0240_RS00180, HMPREF0240_RS00175, HMPREF0240_RS12270, HMPREF0240_RS06610, HMPREF0240_RS05485, HMPREF0240_RS12455, HMPREF0240_RS12875, HMPREF0240_RS07290, HMPREF0240_RS11670, HMPREF0240_RS16930, HMPREF0240_RS16940, HMPREF0240_RS17620, HMPREF0240_RS03870, HMPREF0240_RS01745, HMPREF0240_RS01865, HMPREF0240_RS23010, HMPREF0240_RS18905, HMPREF0240_RS02695, HMPREF0240_RS13135, HMPREF0240_RS19935, HMPREF0240_RS16675, HMPREF0240_RS20400, HMPREF0240_RS20475, HMPREF0240_RS01520, HMPREF0240_RS01515, HMPREF0240_RS20000, HMPREF0240_RS19995, HMPREF0240_RS18855, HMPREF0240_RS14195, HMPREF0240_RS22230, HMPREF0240_RS23015, HMPREF0240_RS02925, HMPREF0240_RS20005, HMPREF0240_RS10935, HMPREF0240_RS02605, HMPREF0240_RS20480, HMPREF0240_RS20495, HMPREF0240_RS04945, HMPREF0240_RS01800, HMPREF0240_RS02640, HMPREF0240_RS01370, HMPREF0240_RS20530, HMPREF0240_RS17625, HMPREF0240_RS06395, HMPREF0240_RS20485